Starch and sucrose metabolism in Chlorobaculum tepidum TLS
Subsystem of KBase model GCF_000006985.1, a genome-scale metabolic model of Chlorobaculum tepidum TLS. It holds 4 reactions and 3 genes.
The model file names no subsystems; reactions are grouped by the subsystem or pathway that their identifiers have in BiGG, VMH, KEGG or MetaCyc, so a group may be only a fragment of its pathway.

- Maltose ⇌ TRHL in the cytosol. Maltose alpha-D-glucosylmutase (EC 5.4.99.16), encoded by CT2088.
- Phosphate + TRHL ⇌ D-Glucose + beta-D-Glucose 1-phosphate in the cytosol. alpha,alpha-Trehalose:orthophosphate beta-D-glucosyltransferase (EC 2.4.1.64), encoded by CT0838.
- Phosphate + Maltose ⇌ D-Glucose + beta-D-Glucose 1-phosphate in the cytosol. Maltose:phosphate 1-beta-D-glucosyltransferase (EC 2.4.1.8), encoded by CT0838.
- beta-D-Glucose 1-phosphate ⇌ beta-D-Glucose 6-phosphate in the cytosol. beta-D-Glucose 1-phosphate 1,6-phosphomutase (EC 5.4.2.6), encoded by CT0014.

Genes: CT2088, CT0838, CT0014